modelPOA_new (euba/BacArena): Histidine metabolism
Organism: Pseudomonas aeruginosa PAO1
15 reactions and 26 genes.

reaction | equation | compartment | EC | gene rule | PMID
RR00739: Acetyl-CoA:acetyl-CoA C-acetyltransferase | Butanoyl-CoA + Acetyl-CoA <-> 3-Oxohexanoyl-CoA + CoA | several | - | PA2940 or foaB | -
RR02462: 5-Carboxymethyl-2-hydroxymuconic-semialdehyde:NAD+ oxidoreductase | NAD+ + H2O + 2-Hydroxy-5-carboxymethylmuconate semialdehyde <-> 5-Carboxymethyl-2-hydroxymuconate + NADH + H+ | several | - | hpcC | -
RR09735: Benzoate transport in via proton symport | H+[e] + Benzoate[e] <-> H+ + Benzoate | several | - | PA4900 | -
IR09702: (3R)-3-Hydroxy-cis-octadec-11-enoyl-[acyl-carrier-protein]:NADP+ oxidoreductase | NADPH + H+ + cis-3-oxo-oxadec-11-enoyl-ACP -> NADP+ + R-3-hydroxy-(11Z)-octadecenoyl-ACP | several | - | fabG or PA4786 or PA1470 | -
IR08754: L-histidine transport via ABC system | L-Histidine[e] + ATP + H2O -> ADP + Orthophosphate + L-Histidine + H+ | several | - | (hisJ or aotJ) and (hisQ or hisM or aotM or aotQ) and (hisP or PA0982) | -
IR09646: pseudomonas Lipid A disaccaride synthase | Pseudomonas aeruginosa Lipid X + UDP-2-NH-(3OH-C12:0),3-O-(3OH-C10:0)glucosamine -> H+ + Pseudomonas Lipid A Disaccharide + UDP | several | - | lpxB | -
IR08488: dTDP-6-deoxy-L-mannose:NADP+ 4-oxidoreductase (R) | GDP-4-dehydro-6-deoxy-L-mannose + NADPH + H+ -> GDP-6-deoxy-L-mannose + NADP+ | several | - | rmlD | -
IR03535: Oxaloacetate carboxy-lyase | Oxaloacetate + H+ -> Pyruvate + CO2 | several | - | PA4872 | -
IR10381: Protein synthesis  (ECO) | 281 L-Arginyl-tRNA(Arg) + 250 L-Glutamyl-tRNA(Glu) + 14 N-formyl-L-Methionyl-tRNA (fMet) + 210 L-Prolyl-tRNA(Pro) + 402 L-Valyl-tRNA(Val) + 205 L-Seryl-tRNA(Ser) + 87 L-Cysteinyl-tRNA(Cys) + 276 L-Isoleucyl-tRNA(Ile) + 241 L-Threonyl-tRNA(Thr) + 326 L-Lysyl-tRNA (Lys) + 428 L-Leucyl-tRNA(Leu) + 229 L-Aspartyl-tRNA(Asp) + 54 L-Tryptophanyl-tRNA(Trp) + 250 L-Glutaminyl-tRNA(Gln) + 488 L-Alanyl-tRNA(Ala) + 10162 GTP + 582 Glycyl-tRNA(Gly) + 176 L-Phenylalanyl-tRNA(Phe) + 229 L-Asparaginyl-tRNA(Asn) + 131 L-Tyrosyl-tRNA(Tyr) + 132 L-Methionyl-tRNA (Met) + 90 L-Histidyl-tRNA(His) + 10162 H2O -> 15243 H+ + 210 tRNA(Pro) + 87 tRNA(Cys) + 488 tRNA(Ala) + 250 tRNA (Glu) + 402 tRNA(Val) + 132 tRNA(Met) + 176 tRNA(Phe) + 205 tRNA(Ser) + 14 tRNA (fMet) + 428 tRNA(Leu) + 250 tRNA (Gln) + 229 tRNA(Asn) + 14 Formate + 10162 Orthophosphate + 582 tRNA(Gly) + 131 tRNA(Tyr) + 326 tRNA(Lys) + 276 tRNA(Ile) + Protein (ECO) + 281 tRNA(Arg) + 10162 GDP + 229 tRNA(Asp) + 90 tRNA(His) + 241 tRNA(Thr) + 54 tRNA(Trp) | several | - | - | -
IR10001: Proline dehydrogenase | H2O + L-Proline + FAD -> FADH2 + L-Glutamate 5-semialdehyde | several | - | putA | -
IR09914: Poly(beta-d-mannuronate) lyase precursor | 2 GDP-D-mannuronate -> 2 GDP + Alginate | several | - | alg8 or alg44 | -
IR02630: O-Phospho-4-hydroxy-L-threonine phospho-lyase (adding water) | H2O + O-Phospho-4-hydroxy-L-threonine -> Orthophosphate + 4-Hydroxy-L-threonine | several | - | thrC | -
IR01833: Protoporphyrinogen-IX:oxygen oxidoreductase | 2 Protoporphyrinogen IX + 3 Oxygen -> 6 H2O + 2 Protoporphyrin | several | - | PA5257 or hemK | -
IR00857: Agmatine iminohydrolase | H2O + Agmatine -> N-Carbamoylputrescine + NH4+ | several | - | aguA | -
IR03420: di-trans,poly-cis-Decaprenyl-diphosphate:isopentenyl-diphosphateundecaprenylcistransferase | trans,trans,cis-Geranylgeranyl diphosphate + 7 Isopentenyl diphosphate -> di-trans,poly-cis-Undecaprenyl diphosphate + 7 Pyrophosphate | several | - | uppS | -